887712.6 (emmamglass/PATHGENN): Amino sugar and nucleotide sugar metabolism
Organism: Chlamydia trachomatis L2c
9 reactions and 7 genes.
The model file names no subsystems; reactions are grouped by the subsystem or pathway that their identifiers have in BiGG, VMH, KEGG or MetaCyc, so a group may be only a fragment of its pathway.
The model names genes by KEGG entries, such as hhd:HBHAL_2473. These are probably homologs, not this organism's own genes.

1. chitobiose N-acetylglucosaminohydrolase (rxn15005_c), EC 3.2.1.52
   Chitobiose + H2O <=> 2 N-Acetyl-beta-D-glucosamine  (cytosol)
   Genes: hhd:HBHAL_2473

2. UDP-N-acetylmuramate:NADP+ oxidoreductase (rxn02285_c), EC 1.1.1.158, 1.3.1.98
   UDP-MurNAc + NADP <=> UDP-N-acetylglucosamine enolpyruvate + NADPH + H+  (cytosol)
   Genes: ctrp:L11322_00884

3. UDP-N-acetylmuramate:NADP+ oxidoreductase (rxn02284_c), EC 1.1.1.158, 1.3.1.98
   UDP-MurNAc + NAD <=> NADH + H+ + UDP-N-acetylglucosamine enolpyruvate  (cytosol)
   Genes: ctrp:L11322_00884

4. [1,4-(N-Acetyl-beta-D-glucosaminyl)]n glycanohydrolase (rxn06152_c), EC 3.2.1.14
   H2O <=> N-Acetyl-D-glucosaminide  (cytosol)
   Genes: roc:HF520_08005

5. [1,4-(N-Acetyl-beta-D-glucosaminyl)]n glycanohydrolase (rxn15160_c), EC 3.2.1.14
   H2O => N-Acetyl-beta-D-glucosamine  (cytosol)
   Genes: roc:HF520_08005

6. Phosphoglucosamine Mutase (rxn32450_c), EC 5.4.2.10
   D-Glucosamine phosphate <=> D-Glucosamine1-phosphate  (cytosol)
   Genes: ctrp:L11322_00867

7. Glucosamine-1-Phosphate N-Acetyltransferase (rxn30020_c), EC 2.3.1.157
   Acetyl-CoA + D-Glucosamine1-phosphate => CoA + H+ + N-Acetyl-D-glucosamine1-phosphate  (cytosol)
   Genes: deh:cbdbA499

8. Udp-N-Acetylglucosamine Diphosphorylase (rxn30068_c), EC 2.7.7.23
   UTP + N-Acetyl-D-glucosamine1-phosphate <=> UDP-N-acetylglucosamine + PPi  (cytosol)
   Genes: ctr:CT_715 or deh:cbdbA499

9. Phosphoenolpyruvate:Udp-N-Acetyl-D-Glucosamine 1-Carboxyvinyl-Transferase (rxn00461_c), EC 2.5.1.7
   UDP-N-acetylglucosamine + Phosphoenolpyruvate => UDP-N-acetylglucosamine enolpyruvate + Phosphate  (cytosol)
   Genes: ctrp:L11322_00475

Genes: ctr:CT_715, deh:cbdbA499, hhd:HBHAL_2473, ctrp:L11322_00884, roc:HF520_08005, ctrp:L11322_00867, ctrp:L11322_00475